1_base (AuReMe/MeneVal): Calvin-Benson-Bassham cycle
Organism: an organism or community that the file does not name
11 reactions and 20 genes.

reaction | equation | compartment | EC | gene rule | PMID
F16ALDOLASE-RXN: Fructose-bisphosphate aldolase class II | β-D-fructose 1,6-bisphosphate <-> glycerone phosphate + D-glyceraldehyde 3-phosphate | cytosol | - | (c3503) or (c4284) or (c2623) or (c4483) or (c2177) | -
SEDOBISALDOL-RXN: Fructose-bisphosphate aldolase class II | D-sedoheptulose 1,7-bisphosphate <-> glycerone phosphate + D-erythrose 4-phosphate | cytosol | - | (c3503) or (c2623) or (c4483) or (c4284) | -
TRIOSEPISOMERIZATION-RXN: Triosephosphate isomerase | D-glyceraldehyde 3-phosphate <-> glycerone phosphate | cytosol | - | c4871 | -
2TRANSKETO-RXN: Transketolase 1 | D-erythrose 4-phosphate + D-xylulose 5-phosphate <-> β-D-fructofuranose 6-phosphate + D-glyceraldehyde 3-phosphate | cytosol | - | (c3520) or (c4759 and c2990) or (c2990) or (c4759) | -
1TRANSKETO-RXN: Transketolase 1 | D-sedoheptulose 7-phosphate + D-glyceraldehyde 3-phosphate <-> D-ribose 5-phosphate + D-xylulose 5-phosphate | cytosol | - | (c2990) or (c4759) or (c3520) or (c4759 and c2990) | -
RIB5PISOM-RXN: Ribose 5-phosphate isomerase A | D-ribose 5-phosphate <-> D-ribulose 5-phosphate | cytosol | - | (c3495) or (c5096) | -
PHOSPHORIBULOKINASE-RXN: Probable phosphoribulokinase | D-ribulose 5-phosphate + ATP <-> H+ + D-ribulose-1,5-bisphosphate + ADP | cytosol | - | c4130 | -
RIBULP3EPIM-RXN: Ribulose-phosphate 3-epimerase | D-ribulose 5-phosphate <-> D-xylulose 5-phosphate | cytosol | - | (c4156) or (c5091) | -
F16BDEPHOS-RXN: Fructose-1,6-bisphosphatase | β-D-fructose 1,6-bisphosphate + H2O -> phosphate + β-D-fructofuranose 6-phosphate | cytosol | - | (c5329) or (c4877) or (c0843) | -
PHOSGLYPHOS-RXN: Phosphoglycerate kinase | 3-phospho-D-glycerate + ATP <-> 3-phospho-D-glyceroyl phosphate + ADP | cytosol | - | c3504 | -
1.2.1.13-RXN: Glyceraldehyde 3-phosphate dehydrogenase A | 3-phospho-D-glyceroyl phosphate + NADPH + H+ -> NADP+ + D-glyceraldehyde 3-phosphate + phosphate | cytosol | - | (c2184) or (c1843) | -

Genes: c2184, c1843, c2990, c4759, c3520, c3503, c4284, c2623, c4483, c2177, c5329, c4877, c0843, c3504, c4130, c3495, c5096, c4156, c5091, c4871